blankName (saracardoso/Metabolic_Models): Blood group biosynthesis
Organism: Homo sapiens
49 reactions and 16 genes.

1. MAR08275, EC 2.4.1.206
   LacCer pool + UDP-N-acetylglucosamine → H+ + lc3Cer + UDP  (Golgi apparatus)
   Genes: B3GNT5
   KEGG R05971; MetaNetX MNXR96198

2. MAR08276, EC 2.4.1.-
   lc3Cer + UDP-galactose → H+ + lc4Cer + UDP  (Golgi apparatus)
   Genes: B3GALT5
   KEGG R06006; MetaNetX MNXR96167

3. MAR08262, EC 2.4.1.69
   GDP-L-fucose + lc4Cer → GDP + H+ + type I H glycolipid  (Golgi apparatus)
   Genes: FUT1 or FUT2
   MetaNetX MNXR99725 Closed in the default model.

4. MAR08263
   type I H glycolipid + UDP-N-acetyl-D-galactosamine → H+ + type I A glycolipid + UDP  (Golgi apparatus)
   Genes: ABO
   MetaNetX MNXR95168 Closed in the default model.

5. MAR08264, EC 2.4.1.65
   GDP-L-fucose + type I A glycolipid → fucacgalfucgalacglcgalgluside heparan sulfate + GDP + H+  (Golgi apparatus)
   Genes: FUT5 or FUT6 or FUT3
   KEGG R06162; MetaNetX MNXR99741 Closed in the default model.

6. MAR08267, EC 2.4.1.40
   type I H glycolipid + UDP-galactose → H+ + type I B glycolipid + UDP  (Golgi apparatus)
   Genes: ABO
   MetaNetX MNXR95170 Closed in the default model.

7. MAR08268, EC 2.4.1.65
   GDP-L-fucose + type I B glycolipid → fucgalfucgalacglcgalgluside heparan sulfate + GDP + H+  (Golgi apparatus)
   Genes: FUT5 or FUT6 or FUT3
   KEGG R06162; MetaNetX MNXR99745 Closed in the default model.

8. MAR08271, EC 2.4.1.65
   GDP-L-fucose + type I H glycolipid → GDP + glycolipid + H+  (Golgi apparatus)
   Genes: FUT5 or FUT6 or FUT3
   MetaNetX MNXR99743 Closed in the default model.

9. Fucosyltransferase 3 (Galactoside 3 (4)-L-Fucosyltransferase, Lewis Blood Group Included) 1 (MAR01118), EC 2.4.1.65
   GDP-L-fucose + type I H glycolipid → GDP + H+ + Leb Glycolipid  (Golgi apparatus)
   Genes: FUT3
   Evidence: PMID 12424536, 12493760, 1977660
   MetaNetX MNXR99739 Closed in the default model.

10. MAR08318, EC 2.4.99.6
   CMP-N-acetylneuraminate + lc4Cer → acngalacglcgalgluside heparan sulfate + CMP + H+  (Golgi apparatus)
   Genes: ST3GAL4 or ST3GAL3
   MetaNetX MNXR104549

11. MAR08319
   acngalacglcgalgluside heparan sulfate + GDP-L-fucose → GDP + H+ + IV3Neu5Ac,III4Fuc-Lc4Cer  (Golgi apparatus)
   Genes: FUT3
   MetaNetX MNXR99739

12. MAR08277, EC 2.4.1.-
   lc3Cer + UDP-galactose → H+ + lactoneotetraosylceramide + UDP  (Golgi apparatus)
   Genes: B3GNT3
   MetaNetX MNXR96173

13. MAR08278, EC 2.4.1.-
   lactoneotetraosylceramide + UDP-N-acetylglucosamine → H+ + nLc5Cer + UDP  (Golgi apparatus)
   Genes: B3GNT2
   MetaNetX MNXR96169

14. MAR08279, EC 2.4.1.-
   nLc5Cer [Golgi apparatus] + UDP-galactose [Golgi apparatus] → H+ [Golgi apparatus] + nLc6Cer [cytosol] + UDP [Golgi apparatus]
   Genes: B3GNT3
   MetaNetX MNXR96177 Closed in the default model.

15. UDP-GlcNac:Betagal Beta-1, 3-N-Acetylglucosaminyltransferase 3, Golgi Apparatus (MAR00081)
   nLc5Cer + UDP-galactose → H+ + nLc6Cer + UDP  (Golgi apparatus)
   Genes: B3GNT3
   Evidence: PMID 10072769
   MetaNetX MNXR96177

16. MAR08291, EC 2.4.1.69
   GDP-L-fucose + nLc6Cer → GDP + H+ + VI2Fuc-nLc6  (Golgi apparatus)
   Genes: FUT1 or FUT2
   KEGG R06035; MetaNetX MNXR99731 Closed in the default model.

17. MAR08292, EC 2.4.1.40
   UDP-N-acetyl-D-galactosamine + VI2Fuc-nLc6 → acgalfucgalacglcgal14acglcgalgluside heparan sulfate + H+ + UDP  (Golgi apparatus)
   Genes: ABO
   MetaNetX MNXR95178 Closed in the default model.

18. MAR08293, EC 2.4.1.-
   acgalfucgalacglcgal14acglcgalgluside heparan sulfate + UDP-galactose → galacgalfucgalacglcgal14acglcgalgluside heparan sulfate + H+ + UDP  (Golgi apparatus)
   Genes: B3GNT3
   MetaNetX MNXR96179 Closed in the default model.

19. MAR08294, EC 2.4.1.69
   galacgalfucgalacglcgal14acglcgalgluside heparan sulfate + GDP-L-fucose → fucgalacgalfucgalacglcgal14acglcgalgluside heparan sulfate + GDP + H+  (Golgi apparatus)
   Genes: FUT1 or FUT2
   MetaNetX MNXR99733 Closed in the default model.

20. MAR08295, EC 2.4.1.40
   fucgalacgalfucgalacglcgal14acglcgalgluside heparan sulfate + UDP-N-acetyl-D-galactosamine → H+ + type IIIAb + UDP  (Golgi apparatus)
   Genes: ABO
   MetaNetX MNXR95180 Closed in the default model.

21. MAR08298, EC 2.4.1.40
   UDP-galactose + VI2Fuc-nLc6 → galfucgalacglcgal14acglcgalgluside heparan sulfate + H+ + UDP  (Golgi apparatus)
   Genes: ABO
   MetaNetX MNXR95182 Closed in the default model.

22. MAR08330, EC 2.4.1.-
   GDP-L-fucose + VI2Fuc-nLc6 → fucfucgalacglcgal14acglcgalgluside heparan sulfate + GDP + H+  (Golgi apparatus)
   Genes: FUT9
   MetaNetX MNXR99757 Closed in the default model.

23. MAR08331, EC 2.4.1.-
   fucfucgalacglcgal14acglcgalgluside heparan sulfate + GDP-L-fucose → fucfucfucgalacglcgal14acglcgalgluside heparan sulfate + GDP + H+  (Golgi apparatus)
   Genes: FUT9
   MetaNetX MNXR99759 Closed in the default model.

24. MAR08305
   nLc6Cer + UDP-N-acetylglucosamine → H+ + nLc7Cer + UDP  (Golgi apparatus)
   Genes: B3GNT2
   KEGG R05974; MetaNetX MNXR96171

25. MAR08306, EC 2.4.1.-
   nLc7Cer + UDP-galactose → H+ + nLc8Cer + UDP  (Golgi apparatus)
   Genes: B3GNT3
   KEGG R06097; MetaNetX MNXR96183

26. MAR08307, EC 2.4.1.-
   GDP-L-fucose + nLc8Cer → fucgalacglc13galacglcgal14acglcgalgluside heparan sulfate + GDP + H+  (Golgi apparatus)
   Genes: FUT9
   MetaNetX MNXR99769

27. MAR08308, EC 2.4.1.-
   fucgalacglc13galacglcgal14acglcgalgluside heparan sulfate + GDP-L-fucose → fucfucgalacglc13galacglcgal14acglcgalgluside heparan sulfate + GDP + H+  (Golgi apparatus)
   Genes: FUT9
   MetaNetX MNXR99747

28. MAR08309, EC 2.4.1.-
   fucfucgalacglc13galacglcgal14acglcgalgluside heparan sulfate + GDP-L-fucose → fucfucfucgalacglc13galacglcgal14acglcgalgluside heparan sulfate + GDP + H+  (Golgi apparatus)
   Genes: FUT9
   MetaNetX MNXR99749

29. MAR08316, EC 2.4.1.150
   nLc6Cer + UDP-N-acetylglucosamine → G00077 + H+ + UDP  (Golgi apparatus)
   Genes: GCNT2
   KEGG R06189; MetaNetX MNXR100079

30. MAR08317, EC 2.4.1.-
   G00077 [Golgi apparatus] + UDP-galactose [Golgi apparatus] → H+ [cytosol] + iso-nLc8Cer [cytosol] + UDP [Golgi apparatus]
   Genes: B3GNT3
   MetaNetX MNXR96181

31. UDP-GlcNac:Betagal Beta-1, 3-N-Acetylglucosaminyltransferase 3, Golgi Apparatus (MAR00082)
   G00077 + UDP-galactose → H+ + UDP + I-Antigen  (Golgi apparatus)
   Genes: B3GNT3
   Evidence: PMID 10072769
   MetaNetX MNXR96181 Closed in the default model.

32. Galactoside 2-Alpha-L-Fucosyltransferase 1 (MAR01083), EC 2.4.1.69
   2 GDP-L-fucose + I-Antigen → fucfucgalacglcgalacglcgal14acglcgalgluside heparan sulfate + 2 GDP + 2 H+  (Golgi apparatus)
   Genes: FUT1
   Evidence: PMID 2118655
   MetaNetX MNXR99731 Closed in the default model.

33. MAR08302, EC 2.4.1.40
   fucfucgalacglcgalacglcgal14acglcgalgluside heparan sulfate + 2 UDP-galactose → galgalfucfucgalacglcgalacglcgal14acglcgalgluside heparan sulfate + 2 H+ + 2 UDP  (Golgi apparatus)
   Genes: ABO
   MetaNetX MNXR95184 Closed in the default model.

34. MAR08332, EC 2.4.1.-
   GDP-L-fucose + nLc6Cer → GDP + H+ + V3Fuc-nLc6Cer  (Golgi apparatus)
   Genes: FUT9
   KEGG R06038; MetaNetX MNXR99761 Closed in the default model.

35. MAR08333, EC 2.4.1.-
   GDP-L-fucose + V3Fuc-nLc6Cer → fucfuc132galacglcgal14acglcgalgluside heparan sulfate + GDP + H+  (Golgi apparatus)
   Genes: FUT9
   MetaNetX MNXR99763 Closed in the default model.

36. MAR08334, EC 2.4.1.-
   GDP-L-fucose + nLc6Cer → GDP + H+ + III3Fuc-nLc6Cer  (Golgi apparatus)
   Genes: FUT9
   KEGG R06230; MetaNetX MNXR99768 Closed in the default model.

37. MAR08337, EC 2.4.99.10
   CMP-N-acetylneuraminate + nLc6Cer → CMP + H+ + VI3NeuAc-nLc6Cer  (Golgi apparatus)
   Genes: ST3GAL6
   KEGG R06037; MetaNetX MNXR104553 Closed in the default model.

38. MAR08280, EC 2.4.1.69
   GDP-L-fucose + lactoneotetraosylceramide → GDP + H+ + type II H glycolipid  (Golgi apparatus)
   Genes: FUT1 or FUT2
   MetaNetX MNXR99727 Closed in the default model.

39. MAR08281, EC 2.4.1.40
   type II H glycolipid + UDP-galactose → galfuc12gal14acglcgalgluside heparan sulfate + H+ + UDP  (Golgi apparatus)
   Genes: ABO
   MetaNetX MNXR95172 Closed in the default model.

40. MAR08284, EC 2.4.1.40
   type II H glycolipid + UDP-N-acetyl-D-galactosamine → acgalfuc12gal14acglcgalgluside heparan sulfate + H+ + UDP  (Golgi apparatus)
   Genes: ABO
   MetaNetX MNXR95174 Closed in the default model.

41. MAR08285, EC 2.4.1.-
   acgalfuc12gal14acglcgalgluside heparan sulfate + UDP-galactose → galacgalfuc12gal14acglcgalgluside heparan sulfate + H+ + UDP  (Golgi apparatus)
   Genes: B3GNT3
   MetaNetX MNXR96175 Closed in the default model.

42. MAR08286, EC 2.4.1.69
   galacgalfuc12gal14acglcgalgluside heparan sulfate + GDP-L-fucose → GDP + H+ + type III H glycolipid  (Golgi apparatus)
   Genes: FUT1 or FUT2
   MetaNetX MNXR99729 Closed in the default model.

43. MAR08288, EC 2.4.1.40
   type III H glycolipid + UDP-N-acetyl-D-galactosamine → H+ + type III A glycolipid + UDP  (Golgi apparatus)
   Genes: ABO
   KEGG R06197; MetaNetX MNXR95176 Closed in the default model.

44. MAR08287, EC 2.4.1.-
   GDP-L-fucose + type II H glycolipid → GDP + glycolipid + H+  (Golgi apparatus)
   Genes: FUT9
   MetaNetX MNXR99755 Closed in the default model.

45. Alpha- (1, 3)-Fucosyltransferase (MAR01141), EC 2.4.1.152
   GDP-L-fucose + type II H glycolipid → GDP + H+ + Ley Glycolipid  (Golgi apparatus)
   Genes: FUT9
   Evidence: PMID 10386598
   MetaNetX MNXR99751 Closed in the default model.

46. MAR08322, EC 2.4.1.-
   GDP-L-fucose + lactoneotetraosylceramide → GDP + H+ + lacto-N-fucopentaosyl-III-ceramide  (Golgi apparatus)
   Genes: FUT9
   MetaNetX MNXR99751 Closed in the default model.

47. MAR08325, EC 2.4.99.10
   CMP-N-acetylneuraminate + lactoneotetraosylceramide → CMP + H+ + sialyl-3-paragloboside  (Golgi apparatus)
   Genes: ST3GAL6
   MetaNetX MNXR104551 Closed in the default model.

48. MAR08326, EC 2.4.1.-
   GDP-L-fucose + sialyl-3-paragloboside → GDP + H+ + IV3NeuAc,III3Fuc-nLc4Cer  (Golgi apparatus)
   Genes: FUT9
   KEGG R06075; MetaNetX MNXR99753 Closed in the default model.

49. MAR08327, EC 2.4.99.-
   CMP-N-acetylneuraminate + sialyl-3-paragloboside → 3,8-LD1 + CMP + H+  (Golgi apparatus)
   Genes: ST8SIA5
   KEGG R06032; MetaNetX MNXR104590 Closed in the default model.

Genes: FUT1, FUT2, ABO, FUT5, FUT6, FUT3, B3GNT5, B3GALT5, B3GNT3, B3GNT2, FUT9, GCNT2, ST3GAL4, ST3GAL3, ST3GAL6, ST8SIA5